Terpenoid backbone biosynthesis in Clostridium beijerinckii NCIMB 8052
Subsystem of AGORA 1.03 Clostridium beijerinckii NCIMB 8052, a genome-scale metabolic model of Clostridium beijerinckii NCIMB 8052. It holds 14 reactions and 10 genes.

reaction | equation | compartment | EC | gene rule | PMID
1-deoxy-D-xylulose 5-phosphate synthase | Glyceraldehyde 3-phosphate + proton + pyruvate -> carbon dioxide + 1-deoxy-D-xylulose 5-phosphate | cytosol | 2.2.1.7 | 290402.34.peg.1688 | -
1-deoxy-D-xylulose reductoisomerase, reversible | 1-deoxy-D-xylulose 5-phosphate + proton + Nicotinamide adenine dinucleotide phosphate - reduced <-> 2-C-methyl-D-erythritol 4-phosphate + Nicotinamide adenine dinucleotide phosphate | cytosol | - | g.689.peg.574 | -
2-C-methyl-D-erythritol 4-phosphate cytidylyltransferase | 2-C-methyl-D-erythritol 4-phosphate + CTP + proton -> 4-(cytidine 5-diphospho)-2-C-methyl-D-erythritol + Diphosphate | cytosol | 2.7.7.60 | g.689.peg.863 | -
4-(cytidine 5-diphospho)-2-C-methyl-D-erythritol kinase | 4-(cytidine 5-diphospho)-2-C-methyl-D-erythritol + ATP -> 2-phospho-4-(cytidine 5-diphospho)-2-C-methyl-D-erythritol + ADP + proton | cytosol | 2.7.1.148 | g.689.peg.3962 | -
2-C-methyl-D-erythritol 2,4-cyclodiphosphate synthase | 2-phospho-4-(cytidine 5-diphospho)-2-C-methyl-D-erythritol -> 2-C-methyl-D-erythritol 2,4-cyclodiphosphate + CMP | cytosol | 4.6.1.12 | g.689.peg.2428 | -
2C-methyl-D-erythritol 2,4 cyclodiphosphate dehydratase | 2-C-methyl-D-erythritol 2,4-cyclodiphosphate + Nicotinamide adenine dinucleotide - reduced -> 1-hydroxy-2-methyl-2-(E)-butenyl 4-diphosphate + Water + Nicotinamide adenine dinucleotide | cytosol | - | g.689.peg.738 | -
1-hydroxy-2-methyl-2-(E)-butenyl 4-diphosphate reductase (dmpp) | 1-hydroxy-2-methyl-2-(E)-butenyl 4-diphosphate + proton + Nicotinamide adenine dinucleotide - reduced -> Dimethylallyl diphosphate + Water + Nicotinamide adenine dinucleotide | cytosol | 1.17.1.2 | g.689.peg.1827 | -
4-hydroxy-3-methylbut-2-enyl diphosphate reductase (NADP), reversible | 1-hydroxy-2-methyl-2-(E)-butenyl 4-diphosphate + proton + Nicotinamide adenine dinucleotide phosphate - reduced <-> Dimethylallyl diphosphate + Water + Nicotinamide adenine dinucleotide phosphate | cytosol | - | g.689.peg.1827 | -
1-hydroxy-2-methyl-2-(E)-butenyl 4-diphosphate reductase (ipdp) | 1-hydroxy-2-methyl-2-(E)-butenyl 4-diphosphate + proton + Nicotinamide adenine dinucleotide - reduced -> Water + Isopentenyl diphosphate + Nicotinamide adenine dinucleotide | cytosol | 1.17.1.2 | g.689.peg.1827 | -
geranylgeranyltranstransferase | 2-trans,6-trans,10-trans-geranylgeranyl diphosphate(3-) + Isopentenyl diphosphate -> all-trans-Pentaprenyl diphosphate + Diphosphate | cytosol | 2.5.1.81 | g.689.peg.711 or g.689.peg.2119 or g.689.peg.1749 | -
trans-pentaprenyltranstransferase | Isopentenyl diphosphate + all-trans-Pentaprenyl diphosphate -> all-trans-Hexaprenyl diphosphate + Diphosphate | cytosol | 2.5.1.- | g.689.peg.711 or g.689.peg.2119 or g.689.peg.1749 | -
trans-hexaprenyltranstransferase | all-trans-Hexaprenyl diphosphate + Isopentenyl diphosphate -> all-trans-Heptaprenyl diphosphate + Diphosphate | cytosol | 2.5.1.- | g.689.peg.711 or (g.689.peg.1749 and g.689.peg.2119) | -
all-trans-Heptaprenyltransferase | all-trans-Heptaprenyl diphosphate + Isopentenyl diphosphate -> all-trans-Octaprenyl diphosphate + Diphosphate | cytosol | - | g.689.peg.711 | -
isopentenyl-diphosphateNAD(P)+ oxidoreductase | 1-hydroxy-2-methyl-2-(E)-butenyl 4-diphosphate + proton + Nicotinamide adenine dinucleotide phosphate - reduced -> Water + Isopentenyl diphosphate + Nicotinamide adenine dinucleotide phosphate | cytosol | - | g.689.peg.1827 | -

Genes: g.689.peg.3962, g.689.peg.1827, g.689.peg.574, 290402.34.peg.1688, g.689.peg.711, g.689.peg.2119, g.689.peg.1749, g.689.peg.738, g.689.peg.2428, g.689.peg.863